Lysine degradation in Leifsonia xyli subsp. xyli (strain CTCB07)
Subsystem of Path2Models BMID000000141773, a genome-scale metabolic model of Leifsonia xyli subsp. xyli (strain CTCB07). It holds 4 reactions and 4 genes.
The model assigns no subsystems; reactions are grouped by the KEGG pathway of their KEGG reaction, so a group may be only a fragment of its pathway. Arrows are two-way because the pipeline did not curate directions.

reaction | equation | compartment | EC | gene rule | PMID
2-Oxoadipate:lipoamde 2-oxidoreductase(decarboxylating and acceptor-succinylating) | 2 H(+) + 2-oxoadipate(2-) + Enzyme N6-(lipoyl)lysine <-> CO(2) + [Dihydrolipoyllysine-residue succinyltransferase] S-glutaryldihydrolipoyllysine | intracellular | 1.2.4.2 | Lxx19140 | -
Glutaryl-CoA:dihydrolipoamide S-succinyltransferase | dihydrolipoylprotein + glutaryl-CoA(5-) <-> CoA + [Dihydrolipoyllysine-residue succinyltransferase] S-glutaryldihydrolipoyllysine | intracellular | 2.3.1.61 | Lxx10140 | -
4-Trimethylammoniobutanal:NAD+ 1-oxidoreductase | H2O + NAD(+) + 4-trimethylammoniobutanal <-> 2 H(+) + NADH(2-) + 4-(trimethylammonio)butanoate | intracellular | 1.2.1.3, 1.2.1.47 | Lxx22600 | -
Butanoyl-CoA:(acceptor) 2,3-oxidoreductase | H(+) + NADH(2-) + crotonoyl-CoA(4-) <-> butanoyl-CoA + NAD(+) | intracellular | 1.3.1.44, 1.3.8.1, 1.3.99.2 | Lxx21820 | -

Genes: Lxx19140, Lxx22600, Lxx10140, Lxx21820